MetaCyc:adenosine ribonucleotides de novo biosynthesis in an organism or community that the file does not name
Subsystem of Model Exported from COBRA Toolbox (emilpaulitz/PCM), a genome-scale metabolic model of an organism or community that the file does not name. It holds 3 reactions and 4 genes.

1. IMP_L-Aspartate ligase, EC 6.3.4.4
   Guanosine triphosphate + Aspartate + Inosine 5-Monophosphate → Orthophosphate + Guanosine diphosphate + 2 H+, proton + adenylo-succinate  (chloroplast)
   Genes: ATBla_1_3G53010

2. N6-(1,2-dicarboxyethyl)AMP AMP-lyase (fumarate-forming), EC 4.3.2.2
   adenylo-succinate → Adenosine 5-monophosphate + Fumarate  (chloroplast)
   Genes: ATBla_1_1G41400 or ATBla_1_4G25630

3. ATP:AMP phosphotransferase, EC 2.7.4.3
   Adenosine 5-triphosphate + Adenosine 5-monophosphate ⇌ 2 Adenosine 5-diphosphate  (chloroplast)
   Genes: ATBla_1_5G35610

Genes: ATBla_1_5G35610, ATBla_1_1G41400, ATBla_1_4G25630, ATBla_1_3G53010